One subsystem of AGORA2 Escherichia coli p0305293 2, a genome-scale metabolic model of Escherichia coli p0305293 2, version 2.01: 10 reactions and 7 genes.

1. acetyl-CoA C-acyltransferase (butanoyl-CoA) (r), EC 2.3.1.16
   Acetyl-CoA + Butanoyl-CoA <-> 3-Oxohexanoyl-CoA + Coenzyme A  (cytosol)
   Genes: (ECP03052932_RS14625 or ECP03052932_RS22690) or (ECP03052932_RS22690 or ECP03052932_RS17205 or ECP03052932_RS14625)
   MetaNetX MNXR343

2. acetyl-CoA C-acyltransferase (hexanoyl-CoA) (r), EC 2.3.1.16
   Acetyl-CoA + Hexanoyl-CoA (n-C6:0CoA) <-> 3-Oxooctanoyl-CoA + Coenzyme A  (cytosol)
   Genes: ECP03052932_RS14625 or ECP03052932_RS22690
   MetaNetX MNXR344

3. acetyl-CoA C-acyltransferase (octanoyl-CoA) (r), EC 2.3.1.16
   Acetyl-CoA + Octanoyl-CoA (n-C8:0CoA) <-> 3-Oxodecanoyl-CoA + Coenzyme A  (cytosol)
   Genes: ECP03052932_RS14625 or ECP03052932_RS22690
   MetaNetX MNXR345

4. acetyl-CoA C-acyltransferase (decanoyl-CoA) (r), EC 2.3.1.16
   Acetyl-CoA + Decanoyl-CoA (n-C10:0CoA) <-> 3-Oxododecanoyl-CoA + Coenzyme A  (cytosol)
   Genes: ECP03052932_RS14625 or ECP03052932_RS22690
   MetaNetX MNXR346

5. acetyl-CoA C-acyltransferase (dodecanoyl-CoA) (r), EC 2.3.1.16
   Acetyl-CoA + Dodecanoyl-CoA (n-C12:0CoA) <-> 3-Oxotetradecanoyl-CoA + Coenzyme A  (cytosol)
   Genes: ECP03052932_RS22690 or ECP03052932_RS14625
   MetaNetX MNXR347

6. acetyl-CoA C-acyltransferase (tetradecanoyl-CoA) (r), EC 2.3.1.16
   Acetyl-CoA + Tetradecanoyl-CoA (n-C14:0CoA) <-> 3-oxopalmitoyl-CoA(4-) + Coenzyme A  (cytosol)
   Genes: ECP03052932_RS22690 or ECP03052932_RS14625
   MetaNetX MNXR348

7. Acetyl Coenzyme A Acp Transacylase, EC 2.3.1.38
   acyl carrier protein + Acetyl-CoA <-> Acetyl-ACP + Coenzyme A  (cytosol)
   Genes: ECP03052932_RS07645 and ECP03052932_RS07665
   MetaNetX MNXR35617

8. Butyrobetainyl-CoA conversion to crotonobetainyl-CoA
   gamma-butyrobetainyl-CoA + Nicotinamide adenine dinucleotide <-> crotonobetainyl-CoA + proton + Nicotinamide adenine dinucleotide - reduced  (cytosol)

9. crotonobetainyl-CoA: carnitine CoA transferase, EC 2.8.3.21
   L-Carnitine + crotonobetainyl-CoA <-> L-Carnitinyl-CoA + crotonobetaine  (cytosol)
   Genes: ECP03052932_RS01970
   MetaNetX MNXR94174

10. Malonyl Coenzyme A-Acp Transacylase, EC 2.3.1.85
   acyl carrier protein + Malonyl-CoA <-> Coenzyme A + Malonyl-[acyl-carrier protein]  (cytosol)
   Genes: ECP03052932_RS07650
   MetaNetX MNXR35619

Genes: ECP03052932_RS14625, ECP03052932_RS22690, ECP03052932_RS17205, ECP03052932_RS07645, ECP03052932_RS07665, ECP03052932_RS01970, ECP03052932_RS07650

Subsystem: Fatty acid oxidation